Pathway: Metabolic pathways - Staphylococcus warneri (part 2 of 6)
KEGG pathway swa01100
Organism: Staphylococcus warneri (Prokaryotes > Bacteria > Bacilli > Staphylococcus)
Derived from the reference map by orthology, which does not show that the pathway is active here.

Riboflavin biosynthesis, plants and bacteria, GTP => riboflavin/FMN/FAD (module M00125, complete in this genome)
5) New starting compound: D-Ribulose 5-phosphate <=> L-3,4-Dihydroxybutan-2-one 4-phosphate. D-Ribulose 5-phosphate <=> L-3,4-Dihydroxybutan-2-one 4-phosphate + Formate (R07281, EC 4.1.99.12). Catalysed by 3,4-dihydroxy 2-butanone 4-phosphate synthase / GTP cyclohydrolase II: A284_04945.
6) 5-Amino-6-(1-D-ribitylamino)uracil + L-3,4-Dihydroxybutan-2-one 4-phosphate <=> 6,7-Dimethyl-8-(D-ribityl)lumazine. 5-Amino-6-(1-D-ribitylamino)uracil + L-3,4-Dihydroxybutan-2-one 4-phosphate <=> 6,7-Dimethyl-8-(D-ribityl)lumazine + 2 H2O + Orthophosphate (R04457, EC 2.5.1.78). Catalysed by 6,7-dimethyl-8-ribityllumazine synthase: ribH (A284_04950).
7) 6,7-Dimethyl-8-(D-ribityl)lumazine <=> Riboflavin. 2 6,7-Dimethyl-8-(D-ribityl)lumazine <=> Riboflavin + 5-Amino-6-(1-D-ribitylamino)uracil (R00066, EC 2.5.1.9). Catalysed by riboflavin synthase: A284_04940.
8) Riboflavin <=> FMN. ATP + Riboflavin <=> ADP + FMN (R00549, EC 2.7.1.26). Catalysed by riboflavin kinase / FMN adenylyltransferase: A284_07260.
9) FMN <=> FAD. ATP + FMN <=> Diphosphate + FAD (R00161, EC 2.7.7.2). Catalysed by riboflavin kinase / FMN adenylyltransferase: A284_07260.

Gluconeogenesis, oxaloacetate => fructose-6P (module M00003, complete in this genome)
1) Oxaloacetate <=> Phosphoenolpyruvate. ATP + Oxaloacetate <=> ADP + Phosphoenolpyruvate + CO2 (R00341, EC 4.1.1.49). Catalysed by phosphoenolpyruvate carboxykinase (ATP): A284_04870.
2) Phosphoenolpyruvate <=> 2-Phospho-D-glycerate. Reaction R00658 (eno), as in step 9 of module M00001.
3) 2-Phospho-D-glycerate <=> 3-Phospho-D-glycerate. Reaction R01518 (gpmA, A284_11250, A284_09425), as in step 8 of module M00001.
4) 3-Phospho-D-glycerate <=> 3-Phospho-D-glyceroyl phosphate. Reaction R01512 (pgk), as in step 7 of module M00001.
5) 3-Phospho-D-glyceroyl phosphate <=> D-Glyceraldehyde 3-phosphate. Reaction R01061 (A284_09440, A284_05350), as in step 6 of module M00001. Alternatively: Reaction R01063 (A284_05350), as in step 6 of module M00001.
6) D-Glyceraldehyde 3-phosphate <=> Glycerone phosphate. Reaction R01015 (tpiA), as in step 5 of module M00001.
7) Glycerone phosphate + D-Glyceraldehyde 3-phosphate <=> D-Fructose 1,6-bisphosphate. Reaction R01068 (A284_01445, A284_03840), as in step 4 of module M00001.
8) D-Fructose 1,6-bisphosphate <=> D-Fructose 6-phosphate. D-Fructose 1,6-bisphosphate + H2O <=> D-Fructose 6-phosphate + Orthophosphate (R00762, EC 3.1.3.11). Catalysed by fructose-1,6-bisphosphatase III: A284_01950.

Menaquinone biosynthesis, chorismate (+ polyprenyl-PP) => menaquinol (module M00116, complete in this genome)
1) Chorismate <=> Isochorismate (R01717, EC 5.4.4.2). Catalysed by menaquinone-specific isochorismate synthase: A284_08605.
2) Isochorismate <=> 2-Succinyl-5-enolpyruvyl-6-hydroxy-3-cyclohexene-1-carboxylate. Isochorismate + 2-Oxoglutarate <=> 2-Succinyl-5-enolpyruvyl-6-hydroxy-3-cyclohexene-1-carboxylate + CO2 (R08165, EC 2.2.1.9). Catalysed by 2-succinyl-5-enolpyruvyl-6-hydroxy-3-cyclohexene-1-carboxylate synthase: A284_08600.
3) 2-Succinyl-5-enolpyruvyl-6-hydroxy-3-cyclohexene-1-carboxylate <=> (1R,6R)-6-Hydroxy-2-succinylcyclohexa-2,4-diene-1-carboxylate. 2-Succinyl-5-enolpyruvyl-6-hydroxy-3-cyclohexene-1-carboxylate <=> (1R,6R)-6-Hydroxy-2-succinylcyclohexa-2,4-diene-1-carboxylate + Pyruvate (R08166, EC 4.2.99.20). Catalysed by 2-succinyl-6-hydroxy-2,4-cyclohexadiene-1-carboxylate synthase: A284_08595.
4) (1R,6R)-6-Hydroxy-2-succinylcyclohexa-2,4-diene-1-carboxylate <=> 2-Succinylbenzoate. 2-Succinylbenzoate + H2O <=> (1R,6R)-6-Hydroxy-2-succinylcyclohexa-2,4-diene-1-carboxylate (R04031, EC 4.2.1.113). Catalysed by o-succinylbenzoate synthase: A284_04850.
5) 2-Succinylbenzoate <=> 2-Succinylbenzoyl-CoA. ATP + 2-Succinylbenzoate + CoA <=> AMP + Diphosphate + 2-Succinylbenzoyl-CoA (R04030, EC 6.2.1.26). Catalysed by o-succinylbenzoate---CoA ligase: A284_04845.
6) 2-Succinylbenzoyl-CoA <=> 1,4-Dihydroxy-2-naphthoyl-CoA. 2-Succinylbenzoyl-CoA <=> 1,4-Dihydroxy-2-naphthoyl-CoA + H2O (R07263, EC 4.1.3.36). Catalysed by naphthoate synthase: A284_08590.
7) 1,4-Dihydroxy-2-naphthoyl-CoA <=> 1,4-Dihydroxy-2-naphthoate. 1,4-Dihydroxy-2-naphthoyl-CoA + H2O <=> 1,4-Dihydroxy-2-naphthoate + CoA (R07262, EC 3.1.2.28). Catalysed by 1,4-dihydroxy-2-naphthoyl-CoA hydrolase: A284_09010.
8) 1,4-Dihydroxy-2-naphthoate + all-trans-Polyprenyl diphosphate <=> Demethylmenaquinol. all-trans-Polyprenyl diphosphate + 1,4-Dihydroxy-2-naphthoate <=> Demethylmenaquinol + Diphosphate + CO2 (R10757, EC 2.5.1.74). Catalysed by 1,4-dihydroxy-2-naphthoate polyprenyltransferase: A284_08610.
9) Demethylmenaquinol <=> Menaquinol. Demethylmenaquinol + S-Adenosyl-L-methionine <=> Menaquinol + S-Adenosyl-L-homocysteine (R09736, EC 2.1.1.163). Catalysed by demethylmenaquinone methyltransferase / 2-methoxy-6-polyprenyl-1,4-benzoquinol methylase: ubiE (A284_06325).

Heme biosynthesis, bacteria, glutamyl-tRNA => coproporphyrin III => heme (module M00926, complete in this genome)
1) L-Glutamyl-tRNA(Glu) <=> (S)-4-Amino-5-oxopentanoate. L-Glutamyl-tRNA(Glu) + NADPH + H+ <=> (S)-4-Amino-5-oxopentanoate + tRNA(Glu) + NADP+ (R04109, EC 1.2.1.70). Catalysed by glutamyl-tRNA reductase: hemA (A284_05420).
2) (S)-4-Amino-5-oxopentanoate <=> 5-Aminolevulinate. 5-Aminolevulinate <=> (S)-4-Amino-5-oxopentanoate (R02272, EC 5.4.3.8). Catalysed by glutamate-1-semialdehyde 2,1-aminomutase: A284_04670, A284_05445.
3) 5-Aminolevulinate <=> Porphobilinogen. 2 5-Aminolevulinate <=> Porphobilinogen + 2 H2O (R00036, EC 4.2.1.24). Catalysed by porphobilinogen synthase: A284_05440.
4) Porphobilinogen <=> Hydroxymethylbilane. 4 Porphobilinogen + H2O <=> Hydroxymethylbilane + 4 Ammonia (R00084, EC 2.5.1.61). Catalysed by hydroxymethylbilane synthase: hemC (A284_05430).
5) Hydroxymethylbilane <=> Uroporphyrinogen III. Hydroxymethylbilane <=> Uroporphyrinogen III + H2O (R03165, EC 4.2.1.75). Catalysed by uroporphyrinogen-III synthase: A284_05435.
6) Uroporphyrinogen III <=> Coproporphyrinogen III. Uroporphyrinogen III <=> Coproporphyrinogen III + 4 CO2 (R03197, EC 4.1.1.37). Catalysed by uroporphyrinogen decarboxylase: hemE (A284_04825).
7) Coproporphyrinogen III <=> Coproporphyrin III. Coproporphyrinogen III + 3 Oxygen <=> Coproporphyrin III + 3 Hydrogen peroxide (R04178, EC 1.3.3.15). Catalysed by protoporphyrinogen/coproporphyrinogen III oxidase: A284_04835.
8) Coproporphyrin III <=> Fe-coproporphyrin III. Fe-coproporphyrin III + 2 H+ <=> Coproporphyrin III + Fe2+ (R11329, EC 4.99.1.9). Catalysed by protoporphyrin/coproporphyrin ferrochelatase: A284_04830.
9) Fe-coproporphyrin III <=> Heme. Fe-coproporphyrin III + 2 Hydrogen peroxide <=> Heme + 2 CO2 + 4 H2O (R11522, EC 1.3.98.5). Catalysed by hydrogen peroxide-dependent heme synthase: A284_10370.

Deoxyribonucleotide biosynthesis, ADP/GDP/CDP/UDP => dATP/dGTP/dCTP/dUTP (module M00053, complete in this genome)
1) ADP <=> dADP. dADP + Thioredoxin disulfide + H2O <=> Thioredoxin + ADP (R02017, EC 1.17.4.1). Catalysed by ribonucleoside-diphosphate reductase alpha chain: A284_09655; ribonucleoside-diphosphate reductase beta chain: nrdF (A284_09650).
2) dADP <=> dATP. ATP + dADP <=> ADP + dATP (R01137, EC 2.7.4.6). Catalysed by nucleoside-diphosphate kinase: ndk (A284_06335).
3) New starting compound: GDP <=> dGDP. dGDP + Thioredoxin disulfide + H2O <=> GDP + Thioredoxin (R02019, EC 1.17.4.1). Catalysed by ribonucleoside-diphosphate reductase alpha chain: A284_09655; ribonucleoside-diphosphate reductase beta chain: nrdF.
4) dGDP <=> dGTP. ATP + dGDP <=> ADP + dGTP (R01857, EC 2.7.4.6). Catalysed by nucleoside-diphosphate kinase: ndk.
5) New starting compound: CDP <=> dCDP. dCDP + Thioredoxin disulfide + H2O <=> Thioredoxin + CDP (R02024, EC 1.17.4.1). Catalysed by ribonucleoside-diphosphate reductase alpha chain: A284_09655; ribonucleoside-diphosphate reductase beta chain: nrdF.
6) dCDP <=> dCTP. ATP + dCDP <=> ADP + dCTP (R02326, EC 2.7.4.6). Catalysed by nucleoside-diphosphate kinase: ndk.
7) New starting compound: UDP <=> dUDP. dUDP + Thioredoxin disulfide + H2O <=> Thioredoxin + UDP (R02018, EC 1.17.4.1). Catalysed by ribonucleoside-diphosphate reductase alpha chain: A284_09655; ribonucleoside-diphosphate reductase beta chain: nrdF.
8) dUDP <=> dUTP. ATP + dUDP <=> ADP + dUTP (R02331, EC 2.7.4.6). Catalysed by nucleoside-diphosphate kinase: ndk.

PreQ1 biosynthesis, GTP => 7-Aminomethyl-7-deazaguanine (module M00988, complete in this genome)
1) GTP <=> Formamidopyrimidine nucleoside triphosphate. Reaction R00428 (A284_10465), as in step 1 of module M00126.
2) Formamidopyrimidine nucleoside triphosphate <=> 2,5-Diaminopyrimidine nucleoside triphosphate. Reaction R05046 (A284_10465), as in step 2 of module M00126.
3) 2,5-Diaminopyrimidine nucleoside triphosphate <=> 2,5-Diamino-6-(5'-triphosphoryl-3',4'-trihydroxy-2'-oxopentyl)-amino-4-oxopyrimidine. Reaction R05048 (A284_10465), as in step 3 of module M00126.
4) 2,5-Diamino-6-(5'-triphosphoryl-3',4'-trihydroxy-2'-oxopentyl)-amino-4-oxopyrimidine <=> 7,8-Dihydroneopterin 3'-triphosphate. Reaction R04639 (A284_10465), as in step 4 of module M00126.
5) 7,8-Dihydroneopterin 3'-triphosphate <=> 6-Carboxy-5,6,7,8-tetrahydropterin. 7,8-Dihydroneopterin 3'-triphosphate + H2O <=> 6-Carboxy-5,6,7,8-tetrahydropterin + Acetaldehyde + Triphosphate (R09959, EC 4.1.2.50). Catalysed by 6-pyruvoyltetrahydropterin/6-carboxytetrahydropterin synthase: A284_09770.
6) 6-Carboxy-5,6,7,8-tetrahydropterin <=> 7-Carboxy-7-carbaguanine. 6-Carboxy-5,6,7,8-tetrahydropterin <=> 7-Carboxy-7-carbaguanine + Ammonia (R10002, EC 4.3.99.3). Catalysed by 7-carboxy-7-deazaguanine synthase: A284_09775.
7) 7-Carboxy-7-carbaguanine <=> 7-Cyano-7-carbaguanine. 2 ATP + Ammonia + 7-Carboxy-7-carbaguanine <=> 2 AMP + 2 Diphosphate + 7-Cyano-7-carbaguanine (R09978, EC 6.3.4.20). Catalysed by 7-cyano-7-deazaguanine synthase: A284_09765.
8) 7-Cyano-7-carbaguanine <=> 7-Aminomethyl-7-carbaguanine. 7-Aminomethyl-7-carbaguanine + 2 NADP+ <=> 7-Cyano-7-carbaguanine + 2 NADPH + 2 H+ (R07605, EC 1.7.1.13). Catalysed by 7-cyano-7-deazaguanine reductase: A284_09670.

Shikimate pathway, phosphoenolpyruvate + erythrose-4P => chorismate (module M00022, complete in this genome)
1) Phosphoenolpyruvate + D-Erythrose 4-phosphate <=> 2-Dehydro-3-deoxy-D-arabino-heptonate 7-phosphate. Phosphoenolpyruvate + D-Erythrose 4-phosphate + H2O <=> 2-Dehydro-3-deoxy-D-arabino-heptonate 7-phosphate + Orthophosphate (R01826, EC 2.5.1.54). Catalysed by 3-deoxy-7-phosphoheptulonate synthase / chorismate mutase: A284_05095.
2) 2-Dehydro-3-deoxy-D-arabino-heptonate 7-phosphate <=> 3-Dehydroquinate. 2-Dehydro-3-deoxy-D-arabino-heptonate 7-phosphate <=> 3-Dehydroquinate + Orthophosphate (R03083, EC 4.2.3.4). Catalysed by 3-dehydroquinate synthase: aroB (A284_06345).
3) 3-Dehydroquinate <=> 3-Dehydroshikimate. 3-Dehydroquinate <=> 3-Dehydroshikimate + H2O (R03084, EC 4.2.1.10). Catalysed by 3-dehydroquinate dehydratase I: A284_09230.
4) 3-Dehydroshikimate <=> Shikimate. Shikimate + NADP+ <=> 3-Dehydroshikimate + NADPH + H+ (R02413, EC 1.1.1.25). Catalysed by shikimate dehydrogenase: A284_05740.
5) Shikimate <=> Shikimate 3-phosphate. ATP + Shikimate <=> ADP + Shikimate 3-phosphate (R02412, EC 2.7.1.71). Catalysed by shikimate kinase: A284_06025.
6) Shikimate 3-phosphate <=> 5-O-(1-Carboxyvinyl)-3-phosphoshikimate. Phosphoenolpyruvate + Shikimate 3-phosphate <=> Orthophosphate + 5-O-(1-Carboxyvinyl)-3-phosphoshikimate (R03460, EC 2.5.1.19). Catalysed by 3-phosphoshikimate 1-carboxyvinyltransferase: A284_06350.
7) 5-O-(1-Carboxyvinyl)-3-phosphoshikimate <=> Chorismate. 5-O-(1-Carboxyvinyl)-3-phosphoshikimate <=> Chorismate + Orthophosphate (R01714, EC 4.2.3.5). Catalysed by chorismate synthase: A284_06340.

UDP-MurNAc biosynthesis, Fru-6P => UDP-MurNAc (module M00995, complete in this genome)
1) D-Fructose 6-phosphate <=> D-Glucosamine 6-phosphate. L-Glutamine + D-Fructose 6-phosphate <=> L-Glutamate + D-Glucosamine 6-phosphate (R00768, EC 2.6.1.16). Catalysed by glutamine---fructose-6-phosphate transaminase (isomerizing): A284_03710.
2) D-Glucosamine 6-phosphate <=> alpha-D-Glucosamine 1-phosphate. alpha-D-Glucosamine 1-phosphate <=> D-Glucosamine 6-phosphate (R02060, EC 5.4.2.10). Catalysed by phosphoglucosamine mutase: glmM (A284_03685).
3) alpha-D-Glucosamine 1-phosphate <=> N-Acetyl-alpha-D-glucosamine 1-phosphate. Acetyl-CoA + alpha-D-Glucosamine 1-phosphate <=> CoA + N-Acetyl-alpha-D-glucosamine 1-phosphate (R05332, EC 2.3.1.157). Catalysed by bifunctional UDP-N-acetylglucosamine pyrophosphorylase / glucosamine-1-phosphate N-acetyltransferase: glmU (A284_10855).
4) N-Acetyl-alpha-D-glucosamine 1-phosphate <=> UDP-N-acetyl-alpha-D-glucosamine. UTP + N-Acetyl-alpha-D-glucosamine 1-phosphate <=> Diphosphate + UDP-N-acetyl-alpha-D-glucosamine (R00416, EC 2.7.7.23). Catalysed by bifunctional UDP-N-acetylglucosamine pyrophosphorylase / glucosamine-1-phosphate N-acetyltransferase: glmU.
5) UDP-N-acetyl-alpha-D-glucosamine <=> UDP-N-acetyl-3-(1-carboxyvinyl)-D-glucosamine. Phosphoenolpyruvate + UDP-N-acetyl-alpha-D-glucosamine <=> UDP-N-acetyl-3-(1-carboxyvinyl)-D-glucosamine + Orthophosphate (R00660, EC 2.5.1.7). Catalysed by UDP-N-acetylglucosamine 1-carboxyvinyltransferase: A284_03845, A284_03965.
6) UDP-N-acetyl-3-(1-carboxyvinyl)-D-glucosamine <=> UDP-N-acetylmuramate. UDP-N-acetylmuramate + NAD+ <=> UDP-N-acetyl-3-(1-carboxyvinyl)-D-glucosamine + NADH + H+ (R03191, EC 1.3.1.98). Catalysed by UDP-N-acetylmuramate dehydrogenase: murB (A284_09620). Alternatively: UDP-N-acetylmuramate + NADP+ <=> UDP-N-acetyl-3-(1-carboxyvinyl)-D-glucosamine + NADPH + H+ (R03192, EC 1.3.1.98). Catalysed by UDP-N-acetylmuramate dehydrogenase: murB.

Tryptophan biosynthesis, chorismate => tryptophan (module M00023, complete in this genome)
1) Chorismate <=> Anthranilate. Chorismate + Ammonia <=> Anthranilate + Pyruvate + H2O (R00985, EC 4.1.3.27). Catalysed by anthranilate synthase component I: A284_06800; anthranilate synthase component II: A284_06795. Alternatively: Chorismate + L-Glutamine <=> Anthranilate + Pyruvate + L-Glutamate (R00986, EC 4.1.3.27). Catalysed by anthranilate synthase component I: A284_06800; anthranilate synthase component II: A284_06795.
2) Anthranilate <=> N-(5-Phospho-D-ribosyl)anthranilate. N-(5-Phospho-D-ribosyl)anthranilate + Diphosphate <=> Anthranilate + 5-Phospho-alpha-D-ribose 1-diphosphate (R01073, EC 2.4.2.18). Catalysed by anthranilate phosphoribosyltransferase: trpD (A284_06790).
3) N-(5-Phospho-D-ribosyl)anthranilate <=> 1-(2-Carboxyphenylamino)-1-deoxy-D-ribulose 5-phosphate (R03509, EC 5.3.1.24). Catalysed by phosphoribosylanthranilate isomerase: A284_06780.
4) 1-(2-Carboxyphenylamino)-1-deoxy-D-ribulose 5-phosphate <=> Indoleglycerol phosphate. 1-(2-Carboxyphenylamino)-1-deoxy-D-ribulose 5-phosphate <=> Indoleglycerol phosphate + CO2 + H2O (R03508, EC 4.1.1.48). Catalysed by indole-3-glycerol phosphate synthase: trpC (A284_06785).
5) Indoleglycerol phosphate <=> L-Tryptophan. L-Serine + Indoleglycerol phosphate <=> L-Tryptophan + D-Glyceraldehyde 3-phosphate + H2O (R02722, EC 4.2.1.20). Catalysed by tryptophan synthase alpha chain: trpA (A284_06770); tryptophan synthase beta chain: A284_06775.

Pyrimidine deoxyribonucleotide biosynthesis, UDP => dTTP (module M00938, complete in this genome)
1) UDP <=> dUDP. Reaction R02018 (A284_09655, nrdF), as in step 7 of module M00053.
2) dUDP <=> dUTP. Reaction R02331 (ndk), as in step 8 of module M00053.
3) dUTP <=> dUMP. dUTP + H2O <=> dUMP + Diphosphate (R02100, EC 3.6.1.23). Catalysed by dUTP diphosphatase: A284_07945.
4) dUMP <=> dTMP. dUMP + 5,10-Methylenetetrahydrofolate <=> Dihydrofolate + dTMP (R02101, EC 2.1.1.45). Catalysed by thymidylate synthase: thyA (A284_06505).
5) dTMP <=> dTDP. ATP + dTMP <=> ADP + dTDP (R02094, EC 2.7.4.9). Catalysed by dTMP kinase: tmk (A284_10940).
6) dTDP <=> dTTP. ATP + dTDP <=> ADP + dTTP (R02093, EC 2.7.4.6). Catalysed by nucleoside-diphosphate kinase: ndk.

Ornithine biosynthesis, glutamate => ornithine (module M00028, complete in this genome)
1) L-Glutamate <=> N-Acetyl-L-glutamate. Acetyl-CoA + L-Glutamate <=> CoA + N-Acetyl-L-glutamate (R00259, EC 2.3.1.1). Catalysed by glutamate N-acetyltransferase / amino-acid N-acetyltransferase: argJ (A284_06080).
2) N-Acetyl-L-glutamate <=> N-Acetyl-L-glutamate 5-phosphate. ATP + N-Acetyl-L-glutamate <=> ADP + N-Acetyl-L-glutamate 5-phosphate (R02649, EC 2.7.2.8). Catalysed by acetylglutamate kinase: A284_06085.
3) N-Acetyl-L-glutamate 5-phosphate <=> N-Acetyl-L-glutamate 5-semialdehyde. N-Acetyl-L-glutamate 5-semialdehyde + Orthophosphate + NADP+ <=> N-Acetyl-L-glutamate 5-phosphate + NADPH + H+ (R03443, EC 1.2.1.38). Catalysed by N-acetyl-gamma-glutamyl-phosphate reductase: argC (A284_06075).
4) N-Acetyl-L-glutamate 5-semialdehyde <=> N-Acetylornithine. N-Acetylornithine + 2-Oxoglutarate <=> N-Acetyl-L-glutamate 5-semialdehyde + L-Glutamate (R02283, EC 2.6.1.11). Catalysed by acetylornithine/N-succinyldiaminopimelate aminotransferase: A284_06090.
5) N-Acetylornithine <=> L-Ornithine. N-Acetylornithine + L-Glutamate <=> L-Ornithine + N-Acetyl-L-glutamate (R02282, EC 2.3.1.35). Catalysed by glutamate N-acetyltransferase / amino-acid N-acetyltransferase: argJ.

Guanine ribonucleotide biosynthesis, IMP => GDP,GTP (module M00050, complete in this genome)
1) IMP <=> Xanthosine 5'-phosphate. IMP + NAD+ + H2O <=> Xanthosine 5'-phosphate + NADH + H+ (R01130, EC 1.1.1.205). Catalysed by IMP dehydrogenase: A284_11180.
2) Xanthosine 5'-phosphate <=> GMP. ATP + Xanthosine 5'-phosphate + Ammonia <=> AMP + Diphosphate + GMP (R01230, EC 6.3.5.2). Catalysed by GMP synthase (glutamine-hydrolysing): guaA (A284_11175). Alternatively: ATP + Xanthosine 5'-phosphate + L-Glutamine + H2O <=> AMP + Diphosphate + GMP + L-Glutamate (R01231, EC 6.3.5.2). Catalysed by GMP synthase (glutamine-hydrolysing): guaA.
3) GMP <=> GDP. ATP + GMP <=> ADP + GDP (R00332, EC 2.7.4.8). Catalysed by guanylate kinase: gmk (A284_07565).
4) GDP <=> GTP. ATP + GDP <=> ADP + GTP (R00330, EC 2.7.4.6). Catalysed by nucleoside-diphosphate kinase: ndk.

Pyrimidine ribonucleotide biosynthesis, UMP => UDP/UTP,CDP/CTP (module M00052, complete in this genome)
1) UMP <=> UDP. ATP + UMP <=> ADP + UDP (R00158, EC 2.7.4.22). Catalysed by uridylate kinase: pyrH (A284_07330).
2) UDP <=> UTP. ATP + UDP <=> ADP + UTP (R00156, EC 2.7.4.6). Catalysed by nucleoside-diphosphate kinase: ndk.
3) UTP <=> CTP. ATP + UTP + Ammonia <=> ADP + Orthophosphate + CTP (R00571, EC 6.3.4.2). Catalysed by CTP synthase: pyrG (A284_03830). Alternatively: ATP + UTP + L-Glutamine + H2O <=> ADP + Orthophosphate + CTP + L-Glutamate (R00573, EC 6.3.4.2). Catalysed by CTP synthase: pyrG.
4) CTP <=> CDP. ATP + CDP <=> ADP + CTP (R00570, EC 2.7.4.6). Catalysed by nucleoside-diphosphate kinase: ndk.

Pantothenate biosynthesis, valine/L-aspartate => pantothenate (module M00119, complete in this genome)
1) L-Valine <=> 3-Methyl-2-oxobutanoic acid. Reaction R01214 (A284_10530), as in step 5 of module M00019.
2) 3-Methyl-2-oxobutanoic acid <=> 2-Dehydropantoate. 5,10-Methylenetetrahydrofolate + 3-Methyl-2-oxobutanoic acid + H2O <=> Tetrahydrofolate + 2-Dehydropantoate (R01226, EC 2.1.2.11). Catalysed by 3-methyl-2-oxobutanoate hydroxymethyltransferase: panB (A284_01520).
3) 2-Dehydropantoate <=> (R)-Pantoate. (R)-Pantoate + NADP+ <=> 2-Dehydropantoate + NADPH + H+ (R02472, EC 1.1.1.169). Catalysed by 2-dehydropantoate 2-reductase: A284_01515, A284_02255.
4) New starting compound: L-Aspartate <=> beta-Alanine. L-Aspartate <=> beta-Alanine + CO2 (R00489, EC 4.1.1.11). Catalysed by aspartate 1-decarboxylase: A284_01530.
5) (R)-Pantoate + beta-Alanine <=> Pantothenate. ATP + (R)-Pantoate + beta-Alanine <=> AMP + Diphosphate + Pantothenate (R02473, EC 6.3.2.1). Catalysed by pantoate--beta-alanine ligase: panC (A284_01525).

Coenzyme A biosynthesis, pantothenate => CoA (module M00120, complete in this genome)
1) Pantothenate <=> D-4'-Phosphopantothenate. ATP + Pantothenate <=> ADP + D-4'-Phosphopantothenate (R03018, EC 2.7.1.33). Catalysed by type II pantothenate kinase: A284_03815.
2) D-4'-Phosphopantothenate <=> (R)-4'-Phosphopantothenoyl-L-cysteine. CTP + D-4'-Phosphopantothenate + L-Cysteine <=> CMP + Diphosphate + (R)-4'-Phosphopantothenoyl-L-cysteine (R04231, EC 6.3.2.5). Catalysed by phosphopantothenoylcysteine decarboxylase / phosphopantothenate---cysteine ligase: A284_07555.
3) (R)-4'-Phosphopantothenoyl-L-cysteine <=> Pantetheine 4'-phosphate. (R)-4'-Phosphopantothenoyl-L-cysteine <=> Pantetheine 4'-phosphate + CO2 (R03269, EC 4.1.1.36). Catalysed by phosphopantothenoylcysteine decarboxylase / phosphopantothenate---cysteine ligase: A284_07555.
4) Pantetheine 4'-phosphate <=> Dephospho-CoA. ATP + Pantetheine 4'-phosphate <=> Diphosphate + Dephospho-CoA (R03035, EC 2.7.7.3). Catalysed by pantetheine-phosphate adenylyltransferase: coaD (A284_08205).
5) Dephospho-CoA <=> CoA. ATP + Dephospho-CoA <=> ADP + CoA (R00130, EC 2.7.1.24). Catalysed by dephospho-CoA kinase: coaE (A284_05345).

Molybdenum cofactor biosynthesis, GTP => molybdenum cofactor (module M00880, complete in this genome)
1) GTP <=> (8S)-3',8-Cyclo-7,8-dihydroguanosine 5'-triphosphate. GTP + S-Adenosyl-L-methionine + Reduced acceptor <=> (8S)-3',8-Cyclo-7,8-dihydroguanosine 5'-triphosphate + 5'-Deoxyadenosine + L-Methionine + Acceptor (R09394, EC 4.1.99.22). Catalysed by GTP 3',8-cyclase: A284_03230.
2) (8S)-3',8-Cyclo-7,8-dihydroguanosine 5'-triphosphate <=> Precursor Z. (8S)-3',8-Cyclo-7,8-dihydroguanosine 5'-triphosphate + H2O <=> Precursor Z + Diphosphate (R11372, EC 4.6.1.17). Catalysed by cyclic pyranopterin monophosphate synthase: moaC (A284_03200).
3) Precursor Z <=> Molybdopterin. Precursor Z + 2 Thiocarboxy-[sulfur-carrier protein] <=> Molybdopterin + 2 Sulfur-carrier protein (R09395, EC 2.8.1.12). Catalysed by molybdopterin synthase catalytic subunit: A284_03215.
4) Molybdopterin <=> Adenylated molybdopterin. ATP + Molybdopterin <=> Diphosphate + Adenylated molybdopterin (R09726, EC 2.7.7.75). Catalysed by molybdopterin adenylyltransferase: A284_03195.
5) Adenylated molybdopterin <=> Molybdoenzyme molybdenum cofactor. Adenylated molybdopterin + Molybdate <=> Molybdoenzyme molybdenum cofactor + AMP + H2O (R09735, EC 2.10.1.1). Catalysed by molybdopterin molybdotransferase: A284_03205.

Adenine ribonucleotide biosynthesis, IMP => ADP,ATP (module M00049, complete in this genome)
1) IMP <=> N6-(1,2-Dicarboxyethyl)-AMP. GTP + IMP + L-Aspartate <=> GDP + Orthophosphate + N6-(1,2-Dicarboxyethyl)-AMP (R01135, EC 6.3.4.4). Catalysed by adenylosuccinate synthase: A284_00090.
2) N6-(1,2-Dicarboxyethyl)-AMP <=> AMP. N6-(1,2-Dicarboxyethyl)-AMP <=> Fumarate + AMP (R01083, EC 4.3.2.2). Catalysed by adenylosuccinate lyase: A284_04455.
3) AMP <=> ADP. ATP + AMP <=> 2 ADP (R00127, EC 2.7.4.3). Catalysed by adenylate kinase: adk (A284_03420).
4) ADP <=> ATP. ATP + NDP <=> ADP + Nucleoside triphosphate (R00331, EC 2.7.4.6). Catalysed by nucleoside-diphosphate kinase: ndk.

C1-unit interconversion, prokaryotes (module M00140, complete in this genome)
1) Tetrahydrofolate <=> 5,10-Methylenetetrahydrofolate. 5,10-Methylenetetrahydrofolate + Glycine + H2O <=> Tetrahydrofolate + L-Serine (R00945, EC 2.1.2.1). Catalysed by glycine hydroxymethyltransferase: glyA (A284_03900).
2) 5,10-Methylenetetrahydrofolate <=> 5,10-Methenyltetrahydrofolate. 5,10-Methylenetetrahydrofolate + NADP+ <=> 5,10-Methenyltetrahydrofolate + NADPH (R01220, EC 1.5.1.5). Catalysed by methylenetetrahydrofolate dehydrogenase (NADP+) / methenyltetrahydrofolate cyclohydrolase: A284_08510.
3) 5,10-Methenyltetrahydrofolate <=> 10-Formyltetrahydrofolate. 5,10-Methenyltetrahydrofolate + H2O <=> 10-Formyltetrahydrofolate + H+ (R01655, EC 3.5.4.9). Catalysed by methylenetetrahydrofolate dehydrogenase (NADP+) / methenyltetrahydrofolate cyclohydrolase: A284_08510.
4) 10-Formyltetrahydrofolate <=> Tetrahydrofolate. Tetrahydrofolate + Formate + ATP <=> ADP + Orthophosphate + 10-Formyltetrahydrofolate (R00943, EC 6.3.4.3). Catalysed by formate--tetrahydrofolate ligase: A284_05120.

Formaldehyde assimilation, ribulose monophosphate pathway (module M00345, complete in this genome)
1) D-Ribulose 5-phosphate + Formaldehyde <=> D-arabino-Hex-3-ulose 6-phosphate (R05338, EC 4.1.2.43). Catalysed by 3-hexulose-6-phosphate synthase: A284_00525, A284_10445, A284_12317.
2) D-arabino-Hex-3-ulose 6-phosphate <=> D-Fructose 6-phosphate (R05339, EC 5.3.1.27). Catalysed by 6-phospho-3-hexuloisomerase: A284_00530, A284_10440, A284_12312.
3) D-Fructose 6-phosphate <=> D-Fructose 1,6-bisphosphate. Reaction R00756 (A284_05300), as in step 3 of module M00001.
4) D-Fructose 1,6-bisphosphate <=> D-Glyceraldehyde 3-phosphate. Reaction R01068 (A284_01445, A284_03840), as in step 4 of module M00001.

Histidine degradation, histidine => N-formiminoglutamate => glutamate (module M00045, complete in this genome)
1) L-Histidine <=> Urocanate. L-Histidine <=> Urocanate + Ammonia (R01168, EC 4.3.1.3). Catalysed by histidine ammonia-lyase: A284_00040.
2) Urocanate <=> 4-Imidazolone-5-propanoate. 4-Imidazolone-5-propanoate <=> Urocanate + H2O (R02914, EC 4.2.1.49). Catalysed by urocanate hydratase: A284_02870.
3) 4-Imidazolone-5-propanoate <=> N-Formimino-L-glutamate. 4-Imidazolone-5-propanoate + H2O <=> N-Formimino-L-glutamate (R02288, EC 3.5.2.7). Catalysed by imidazolonepropionase: A284_02875.
4) N-Formimino-L-glutamate <=> N-Formyl-L-glutamate. Reaction R02286. No gene is listed for this step.
5) N-Formyl-L-glutamate <=> L-Glutamate. Reaction R00525. No gene is listed for this step.
* Alternative to steps 4-5: N-Formimino-L-glutamate <=> L-Glutamate. N-Formimino-L-glutamate + H2O <=> L-Glutamate + Formamide (R02285, EC 3.5.3.8). Catalysed by formiminoglutamase: A284_02860.

Assimilatory sulfate reduction, sulfate => H2S (module M00176, complete in this genome)
1) Sulfate <=> Adenylyl sulfate. ATP + Sulfate <=> Diphosphate + Adenylyl sulfate (R00529, EC 2.7.7.4). Catalysed by sulfate adenylyltransferase: sat (A284_01330).
2) Adenylyl sulfate <=> 3'-Phosphoadenylyl sulfate. ATP + Adenylyl sulfate <=> ADP + 3'-Phosphoadenylyl sulfate (R00509, EC 2.7.1.25). Catalysed by adenylylsulfate kinase: A284_01335.
3) 3'-Phosphoadenylyl sulfate <=> Sulfite. Thioredoxin + 3'-Phosphoadenylyl sulfate <=> Thioredoxin disulfide + Sulfite + Adenosine 3',5'-bisphosphate (R02021, EC 1.8.4.8). Catalysed by phosphoadenosine phosphosulfate reductase: A284_01300.
4) Sulfite <=> Hydrogen sulfide. Hydrogen sulfide + 3 NADP+ + 3 H2O <=> Sulfite + 3 NADPH + 3 H+ (R00858, EC 1.8.1.2). Catalysed by sulfite reductase (NADPH) flavoprotein alpha-component: A284_01305; sulfite reductase (NADPH) hemoprotein beta-component: A284_01310.

Glycine cleavage system (module M00621, complete in this genome)
1) Glycine + Lipoylprotein <=> [Protein]-S8-aminomethyldihydrolipoyllysine + CO2 (R03425, EC 1.4.4.2). Catalysed by glycine cleavage system P protein (glycine dehydrogenase) subunit 1: A284_06035; glycine cleavage system P protein (glycine dehydrogenase) subunit 2: A284_06040.
2) [Protein]-S8-aminomethyldihydrolipoyllysine + Tetrahydrofolate <=> Dihydrolipoylprotein + 5,10-Methylenetetrahydrofolate + Ammonia (R04125, EC 2.1.2.10). Catalysed by glycine cleavage system T protein (aminomethyltransferase): gcvT (A284_06030).
3) Dihydrolipoylprotein <=> Lipoylprotein. Dihydrolipoylprotein + NAD+ <=> Lipoylprotein + NADH + H+ (R03815, EC 1.8.1.4). Catalysed by dihydrolipoyl dehydrogenase: A284_02065, A284_06140, A284_08350.
4) From the substrate of step 2: Glycine + Tetrahydrofolate <=> Ammonia + 5,10-Methylenetetrahydrofolate. Glycine + Tetrahydrofolate + NAD+ <=> 5,10-Methylenetetrahydrofolate + Ammonia + CO2 + NADH + H+ (R01221, EC 1.4.1.27). Catalysed by glycine cleavage system P protein (glycine dehydrogenase) subunit 1: A284_06035; glycine cleavage system P protein (glycine dehydrogenase) subunit 2: A284_06040; dihydrolipoyl dehydrogenase: A284_02065, A284_06140, A284_08350; glycine cleavage system T protein (aminomethyltransferase): gcvT; glycine cleavage system H protein: A284_09210.

Leucine biosynthesis, 2-oxoisovalerate => 2-oxoisocaproate (module M00432, complete in this genome)
1) 3-Methyl-2-oxobutanoic acid + Acetyl-CoA <=> alpha-Isopropylmalate. alpha-Isopropylmalate + CoA <=> Acetyl-CoA + 3-Methyl-2-oxobutanoic acid + H2O (R01213, EC 2.3.3.13). Catalysed by 2-isopropylmalate synthase: A284_04155.
2) alpha-Isopropylmalate => (2R,3S)-3-Isopropylmalate. alpha-Isopropylmalate <=> 2-Isopropylmaleate + H2O (R03968, EC 4.2.1.33). Catalysed by 3-isopropylmalate/(R)-2-methylmalate dehydratase large subunit: A284_04145; 3-isopropylmalate/(R)-2-methylmalate dehydratase small subunit: leuD (A284_04140). Then: (2R,3S)-3-Isopropylmalate <=> 2-Isopropylmaleate + H2O (R04001, EC 4.2.1.33). Catalysed by 3-isopropylmalate/(R)-2-methylmalate dehydratase large subunit: A284_04145; 3-isopropylmalate/(R)-2-methylmalate dehydratase small subunit: leuD.
3) (2R,3S)-3-Isopropylmalate <=> 4-Methyl-2-oxopentanoate. (2R,3S)-3-Isopropylmalate + NAD+ <=> (2S)-2-Isopropyl-3-oxosuccinate + NADH + H+ (R04426, EC 1.1.1.85). Catalysed by 3-isopropylmalate dehydrogenase: A284_04150. Then: 4-Methyl-2-oxopentanoate + CO2 <=> (2S)-2-Isopropyl-3-oxosuccinate (R01652). Non-enzymatic.

Fatty acid biosynthesis, initiation (module M00082, complete in this genome)
1) Acetyl-CoA <=> Malonyl-CoA. ATP + Acetyl-CoA + HCO3- <=> ADP + Orthophosphate + Malonyl-CoA (R00742, EC 6.4.1.2). Catalysed by acetyl-CoA carboxylase, biotin carboxylase subunit: A284_05710, A284_06100; acetyl-CoA carboxylase carboxyl transferase subunit alpha: A284_05295; acetyl-CoA carboxylase carboxyl transferase subunit beta: A284_05290; acetyl-CoA carboxylase biotin carboxyl carrier protein: A284_05705, A284_06095.
2) Malonyl-CoA <=> Malonyl-[acyl-carrier protein]. Malonyl-CoA + Acyl-carrier protein <=> CoA + Malonyl-[acyl-carrier protein] (R01626, EC 2.3.1.39). Catalysed by [acyl-carrier-protein] S-malonyltransferase: A284_07465.
3) From the substrate of step 1: Acetyl-CoA <=> Acetyl-[acyl-carrier protein]. Reaction R01624. No gene is listed for this step.
4) Acetyl-[acyl-carrier protein] + Malonyl-[acyl-carrier protein] <=> Acetoacetyl-[acp]. Reaction R04355 (A284_08830), as in step 1 of module M00083.
* Alternative to steps 3-4: Acetyl-CoA + Malonyl-[acyl-carrier protein] <=> Acetoacetyl-[acp]. Acetyl-CoA + Malonyl-[acyl-carrier protein] <=> Acetoacetyl-[acp] + CoA + CO2 (R10707, EC 2.3.1.180). Catalysed by 3-oxoacyl-[acyl-carrier-protein] synthase III: A284_08835.

Proline metabolism (module M00972, complete in this genome)
1) L-Ornithine <=> L-Glutamate 5-semialdehyde. L-Ornithine + 2-Oxoglutarate <=> L-Glutamate 5-semialdehyde + L-Glutamate (R00667, EC 2.6.1.13). Catalysed by ornithine--oxo-acid transaminase: rocD (A284_08940).
2) L-Glutamate 5-semialdehyde <=> (S)-1-Pyrroline-5-carboxylate. L-Glutamate 5-semialdehyde <=> (S)-1-Pyrroline-5-carboxylate + H2O (R03314). Non-enzymatic.
3) (S)-1-Pyrroline-5-carboxylate <=> L-Proline. L-Proline + NAD+ <=> (S)-1-Pyrroline-5-carboxylate + NADH + H+ (R01248, EC 1.5.1.2). Catalysed by pyrroline-5-carboxylate reductase: A284_06200. Alternatively: L-Proline + NADP+ <=> (S)-1-Pyrroline-5-carboxylate + NADPH + H+ (R01251, EC 1.5.1.2). Catalysed by pyrroline-5-carboxylate reductase: A284_06200.
4) L-Proline <=> (S)-1-Pyrroline-5-carboxylate. L-Proline + Quinone <=> (S)-1-Pyrroline-5-carboxylate + Hydroquinone (R01253, EC 1.5.5.2). Catalysed by proline dehydrogenase: A284_04955.

Thiamine salvage pathway, HMP/HET => TMP (module M00899, complete in this genome)
1) 5-(2-Hydroxyethyl)-4-methylthiazole <=> 4-Methyl-5-(2-phosphooxyethyl)thiazole. ATP + 5-(2-Hydroxyethyl)-4-methylthiazole <=> ADP + 4-Methyl-5-(2-phosphooxyethyl)thiazole (R04448, EC 2.7.1.50). Catalysed by hydroxyethylthiazole kinase: A284_04005.
